Pathway: Fatty acid metabolism - Mycolicibacterium parafortuitum
KEGG pathway mpat01212
Organism: Mycolicibacterium parafortuitum (Prokaryotes > Bacteria > Actinomycetota > Mycolicibacterium)
Genes are placed on KEGG's reference pathway by orthology. The organism may not use every step.
Only part of this genome's gene assignments is listed here.
Class: Pathway map

[Reactions]
  Acetoacetyl-[acp] => (3R)-3-Hydroxybutanoyl-[acyl-carrier protein]. (3R)-3-Hydroxybutanoyl-[acyl-carrier protein] + NADP+ <=> Acetoacetyl-[acp] + NADPH + H+ (R04533, EC 1.1.1.100). Catalysed by 3-oxoacyl-[acyl-carrier protein] reductase: MPNTM1_02619, fabG_6 (MPNTM1_05069).
  3-Oxohexanoyl-[acp] => (3R)-3-Hydroxyhexanoyl-[acyl-carrier protein]. (3R)-3-Hydroxyhexanoyl-[acyl-carrier protein] + NADP+ <=> 3-Oxohexanoyl-[acp] + NADPH + H+ (R04953, EC 1.1.1.100). Catalysed by 3-oxoacyl-[acyl-carrier protein] reductase: MPNTM1_02619, fabG_6.
  3-Oxooctanoyl-[acp] => (3R)-3-Hydroxyoctanoyl-[acyl-carrier protein]. (3R)-3-Hydroxyoctanoyl-[acyl-carrier protein] + NADP+ <=> 3-Oxooctanoyl-[acp] + NADPH + H+ (R04536, EC 1.1.1.100). Catalysed by 3-oxoacyl-[acyl-carrier protein] reductase: MPNTM1_02619, fabG_6.
  3-Oxodecanoyl-[acp] => (3R)-3-Hydroxydecanoyl-[acyl-carrier protein]. (3R)-3-Hydroxydecanoyl-[acyl-carrier protein] + NADP+ <=> 3-Oxodecanoyl-[acp] + NADPH (R04534, EC 1.1.1.100). Catalysed by 3-oxoacyl-[acyl-carrier protein] reductase: MPNTM1_02619, fabG_6.
  3-Oxododecanoyl-[acp] => (3R)-3-Hydroxydodecanoyl-[acyl-carrier protein]. (3R)-3-Hydroxydodecanoyl-[acyl-carrier protein] + NADP+ <=> 3-Oxododecanoyl-[acp] + NADPH + H+ (R04964, EC 1.1.1.100). Catalysed by 3-oxoacyl-[acyl-carrier protein] reductase: MPNTM1_02619, fabG_6.
  3-Oxotetradecanoyl-[acp] => (3R)-3-Hydroxytetradecanoyl-[acyl-carrier protein]. (3R)-3-Hydroxytetradecanoyl-[acyl-carrier protein] + NADP+ <=> 3-Oxotetradecanoyl-[acp] + NADPH + H+ (R04566, EC 1.1.1.100). Catalysed by 3-oxoacyl-[acyl-carrier protein] reductase: MPNTM1_02619, fabG_6.
  3-Oxohexadecanoyl-[acp] => (3R)-3-Hydroxypalmitoyl-[acyl-carrier protein]. (3R)-3-Hydroxypalmitoyl-[acyl-carrier protein] + NADP+ <=> 3-Oxohexadecanoyl-[acp] + NADPH + H+ (R04543, EC 1.1.1.100). Catalysed by 3-oxoacyl-[acyl-carrier protein] reductase: MPNTM1_02619, fabG_6.
  trans-Hexadec-2-enoyl-CoA <=> (S)-3-Hydroxyhexadecanoyl-CoA. (S)-3-Hydroxyhexadecanoyl-CoA <=> trans-Hexadec-2-enoyl-CoA + H2O (R04738, EC 4.2.1.17). Catalysed by enoyl-CoA hydratase: MPNTM1_04967.
  trans-Tetradec-2-enoyl-CoA <=> (S)-3-Hydroxytetradecanoyl-CoA. (S)-3-Hydroxytetradecanoyl-CoA <=> trans-Tetradec-2-enoyl-CoA + H2O (R04740, EC 4.2.1.17). Catalysed by enoyl-CoA hydratase: MPNTM1_04967.
  2-trans-Dodecenoyl-CoA <=> (S)-3-Hydroxydodecanoyl-CoA. (S)-3-Hydroxydodecanoyl-CoA <=> 2-trans-Dodecenoyl-CoA + H2O (R04170, EC 4.2.1.17). Catalysed by enoyl-CoA hydratase: MPNTM1_04967.
  trans-Dec-2-enoyl-CoA <=> (S)-Hydroxydecanoyl-CoA. (S)-Hydroxydecanoyl-CoA <=> trans-Dec-2-enoyl-CoA + H2O (R04744, EC 4.2.1.17). Catalysed by enoyl-CoA hydratase: MPNTM1_04967.
  trans-Oct-2-enoyl-CoA <=> (S)-3-Hydroxyoctanoyl-CoA. (S)-3-Hydroxyoctanoyl-CoA <=> trans-Oct-2-enoyl-CoA + H2O (R04746, EC 4.2.1.17). Catalysed by enoyl-CoA hydratase: MPNTM1_04967.
  trans-Hex-2-enoyl-CoA <=> (S)-Hydroxyhexanoyl-CoA. (S)-Hydroxyhexanoyl-CoA <=> trans-Hex-2-enoyl-CoA + H2O (R04749, EC 4.2.1.17). Catalysed by enoyl-CoA hydratase: MPNTM1_04967.
  3-Oxohexanoyl-CoA <=> Butanoyl-CoA + Acetyl-CoA. Acetyl-CoA + Butanoyl-CoA <=> CoA + 3-Oxohexanoyl-CoA (R01177, EC 2.3.1.9). Catalysed by acetyl-CoA C-acetyltransferase: MPNTM1_01800, MPNTM1_01995, MPNTM1_02128, MPNTM1_02392, MPNTM1_03879.
  Crotonoyl-CoA <=> (S)-3-Hydroxybutanoyl-CoA. (S)-3-Hydroxybutanoyl-CoA <=> Crotonoyl-CoA + H2O (R03026, EC 4.2.1.17). Catalysed by enoyl-CoA hydratase: MPNTM1_04967.
  Acetoacetyl-CoA <=> Acetyl-CoA. 2 Acetyl-CoA <=> CoA + Acetoacetyl-CoA (R00238, EC 2.3.1.9). Catalysed by acetyl-CoA C-acetyltransferase: MPNTM1_01800, MPNTM1_01995, MPNTM1_02128, MPNTM1_02392, MPNTM1_03879.
  Acetyl-CoA => Malonyl-CoA. ATP + Acetyl-CoA + HCO3- <=> ADP + Orthophosphate + Malonyl-CoA (R00742, EC 6.4.1.2). Catalysed by acetyl-CoA/propionyl-CoA/long-chain acyl-CoA carboxylase, biotin carboxylase, biotin carboxyl carrier protein: MPNTM1_05519.
  Hexadecanoic acid => Palmitoyl-CoA. ATP + Hexadecanoic acid + CoA <=> AMP + Palmitoyl-CoA + Diphosphate (R01280, EC 6.2.1.3). Catalysed by long-chain-fatty-acid---CoA ligase: MPNTM1_03455.
  3-Oxostearoyl-[acp] => (3R)-3-Hydroxyoctadecanoyl-[acyl-carrier protein]. 3-Oxostearoyl-[acp] + NADPH + H+ <=> (3R)-3-Hydroxyoctadecanoyl-[acyl-carrier protein] + NADP+ (R07763, EC 1.1.1.100). Catalysed by 3-oxoacyl-[acyl-carrier protein] reductase: MPNTM1_02619, fabG_6.

[Modules complete in this genome]
  beta-Oxidation, acyl-CoA synthesis (M00086)
  Fatty acid biosynthesis, elongation (M00083)
  beta-Oxidation (M00087)
